Galactose metabolism in Candidatus Gastranaerophilales bacterium HUM_20
Subsystem of 1916232.0 (lanl/friendlyNets), a genome-scale metabolic model of Candidatus Gastranaerophilales bacterium HUM_20. It holds 3 reactions and 3 genes.
The model file names no subsystems; reactions are grouped by the subsystem or pathway that their identifiers have in BiGG, VMH, KEGG or MetaCyc, so a group may be only a fragment of its pathway.

reaction | equation | compartment | EC | gene rule | PMID
rxn00214_c0: UDPglucose 4-epimerase | UDP-glucose <=> UDP-galactose | cytosol | 5.1.3.2 | DAB19218.1 | -
rxn00358_c0: UDP-D-galactopyranose furanomutase | UDP-galactose <=> UDP-D-galacto-1,4-furanose | cytosol | 5.4.99.9 | DAB21264.1 | -
rxn03504_c0: N-Acetyl-D-galactosamine 6-phosphate amidohydrolase | N-Acetyl-D-galactosamine 6-phosphate + H2O <=> D-Galactosamine 6-phosphate + Acetate | cytosol | 3.5.1.25 | DAB24299.1 | -